A KEGG organism pathway
Organism: Treponema succinifaciens (Prokaryotes > Bacteria > Spirochaetota > Treponema) (part 1 of 2)
Genes are placed on KEGG's reference pathway by orthology. The organism may not use every step.

## Reaction sequence 1
Step 1: Pyruvate <=> (S)-2-Acetolactate. (S)-2-Acetolactate + CO2 <=> 2 Pyruvate (R00226, EC 2.2.1.6). Catalysed by acetolactate synthase I/II/III large subunit: Tresu_1469, Tresu_2055; acetolactate synthase I/III small subunit: Tresu_0381.
Step 2: (S)-2-Acetolactate <=> 3-Hydroxy-3-methyl-2-oxobutanoic acid (R05071, EC 1.1.1.86). Catalysed by ketol-acid reductoisomerase: Tresu_0805.
Step 3: 3-Hydroxy-3-methyl-2-oxobutanoic acid <=> (R)-2,3-Dihydroxy-3-methylbutanoate. (R)-2,3-Dihydroxy-3-methylbutanoate + NADP+ <=> 3-Hydroxy-3-methyl-2-oxobutanoic acid + NADPH + H+ (R04440, EC 1.1.1.86). Catalysed by ketol-acid reductoisomerase: Tresu_0805.
* Alternative to steps 2-3: (S)-2-Acetolactate => (R)-2,3-Dihydroxy-3-methylbutanoate. (R)-2,3-Dihydroxy-3-methylbutanoate + NADP+ <=> (S)-2-Acetolactate + NADPH + H+ (R04439, EC 1.1.1.86). Catalysed by ketol-acid reductoisomerase: Tresu_0805.
Step 4: (R)-2,3-Dihydroxy-3-methylbutanoate <=> 3-Methyl-2-oxobutanoic acid. (R)-2,3-Dihydroxy-3-methylbutanoate <=> 3-Methyl-2-oxobutanoic acid + H2O (R04441, EC 4.2.1.9). Catalysed by dihydroxy-acid dehydratase: Tresu_2056.
Step 5: 3-Methyl-2-oxobutanoic acid <=> L-Valine. L-Valine + 2-Oxoglutarate <=> 3-Methyl-2-oxobutanoic acid + L-Glutamate (R01214, EC 2.6.1.42). Catalysed by branched-chain amino acid aminotransferase: Tresu_2160.
Step 6: New starting compound: 2-Oxobutanoate <=> (S)-2-Aceto-2-hydroxybutanoate. Pyruvate + 2-Oxobutanoate <=> (S)-2-Aceto-2-hydroxybutanoate + CO2 (R08648, EC 2.2.1.6). Catalysed by acetolactate synthase I/II/III large subunit: Tresu_1469, Tresu_2055; acetolactate synthase I/III small subunit: Tresu_0381.
Step 7: (S)-2-Aceto-2-hydroxybutanoate <=> (R)-3-Hydroxy-3-methyl-2-oxopentanoate (R05069, EC 1.1.1.86). Catalysed by ketol-acid reductoisomerase: Tresu_0805.
Step 8: (R)-3-Hydroxy-3-methyl-2-oxopentanoate <=> (R)-2,3-Dihydroxy-3-methylpentanoate. (R)-2,3-Dihydroxy-3-methylpentanoate + NADP+ <=> (R)-3-Hydroxy-3-methyl-2-oxopentanoate + NADPH + H+ (R05068, EC 1.1.1.86). Catalysed by ketol-acid reductoisomerase: Tresu_0805.
Step 9: (R)-2,3-Dihydroxy-3-methylpentanoate <=> (S)-3-Methyl-2-oxopentanoic acid. (R)-2,3-Dihydroxy-3-methylpentanoate <=> (S)-3-Methyl-2-oxopentanoic acid + H2O (R05070, EC 4.2.1.9). Catalysed by dihydroxy-acid dehydratase: Tresu_2056.
Step 10: (S)-3-Methyl-2-oxopentanoic acid <=> L-Isoleucine. L-Isoleucine + 2-Oxoglutarate <=> (S)-3-Methyl-2-oxopentanoic acid + L-Glutamate (R02199, EC 2.6.1.42). Catalysed by branched-chain amino acid aminotransferase: Tresu_2160.

## Reaction sequence 2
Step 1: Phosphoenolpyruvate + D-Erythrose 4-phosphate <=> 2-Dehydro-3-deoxy-D-arabino-heptonate 7-phosphate. Phosphoenolpyruvate + D-Erythrose 4-phosphate + H2O <=> 2-Dehydro-3-deoxy-D-arabino-heptonate 7-phosphate + Orthophosphate (R01826, EC 2.5.1.54). Catalysed by 3-deoxy-7-phosphoheptulonate synthase: Tresu_0382, Tresu_1854.
Step 2: 2-Dehydro-3-deoxy-D-arabino-heptonate 7-phosphate <=> 3-Dehydroquinate. 2-Dehydro-3-deoxy-D-arabino-heptonate 7-phosphate <=> 3-Dehydroquinate + Orthophosphate (R03083, EC 4.2.3.4). Catalysed by 3-dehydroquinate synthase: Tresu_1862.
Step 3: 3-Dehydroquinate <=> 3-Dehydroshikimate. 3-Dehydroquinate <=> 3-Dehydroshikimate + H2O (R03084, EC 4.2.1.10). Catalysed by 3-dehydroquinate dehydratase / shikimate dehydrogenase: Tresu_2533.
Step 4: 3-Dehydroshikimate <=> Shikimate. Shikimate + NADP+ <=> 3-Dehydroshikimate + NADPH + H+ (R02413, EC 1.1.1.25). Catalysed by 3-dehydroquinate dehydratase / shikimate dehydrogenase: Tresu_2533.
Step 5: Shikimate <=> Shikimate 3-phosphate. ATP + Shikimate <=> ADP + Shikimate 3-phosphate (R02412, EC 2.7.1.71). Catalysed by shikimate kinase: Tresu_0189, Tresu_2407.
Step 6: Shikimate 3-phosphate <=> 5-O-(1-Carboxyvinyl)-3-phosphoshikimate. Phosphoenolpyruvate + Shikimate 3-phosphate <=> Orthophosphate + 5-O-(1-Carboxyvinyl)-3-phosphoshikimate (R03460, EC 2.5.1.19). Catalysed by 3-phosphoshikimate 1-carboxyvinyltransferase: Tresu_2109.
Step 7: 5-O-(1-Carboxyvinyl)-3-phosphoshikimate <=> Chorismate. 5-O-(1-Carboxyvinyl)-3-phosphoshikimate <=> Chorismate + Orthophosphate (R01714, EC 4.2.3.5). Catalysed by chorismate synthase: Tresu_0390.

## Reaction sequence 3
Step 1: L-Aspartate <=> 4-Phospho-L-aspartate. ATP + L-Aspartate <=> ADP + 4-Phospho-L-aspartate (R00480, EC 2.7.2.4). Catalysed by aspartate kinase: Tresu_2068; bifunctional aspartokinase / homoserine dehydrogenase 1: Tresu_0383.
Step 2: 4-Phospho-L-aspartate <=> L-Aspartate 4-semialdehyde. L-Aspartate 4-semialdehyde + Orthophosphate + NADP+ <=> 4-Phospho-L-aspartate + NADPH + H+ (R02291, EC 1.2.1.11). Catalysed by aspartate-semialdehyde dehydrogenase: Tresu_0387.
Step 3: L-Aspartate 4-semialdehyde <=> L-Homoserine. L-Homoserine + NAD+ <=> L-Aspartate 4-semialdehyde + NADH + H+ (R01773, EC 1.1.1.3). Catalysed by bifunctional aspartokinase / homoserine dehydrogenase 1: Tresu_0383. Alternatively: L-Homoserine + NADP+ <=> L-Aspartate 4-semialdehyde + NADPH + H+ (R01775, EC 1.1.1.3). Catalysed by bifunctional aspartokinase / homoserine dehydrogenase 1: Tresu_0383.
Step 4: L-Homoserine <=> O-Phospho-L-homoserine. ATP + L-Homoserine <=> ADP + O-Phospho-L-homoserine (R01771, EC 2.7.1.39). Catalysed by phosphoserine / homoserine phosphotransferase: Tresu_0829.
Step 5: O-Phospho-L-homoserine <=> L-Threonine. O-Phospho-L-homoserine + H2O <=> L-Threonine + Orthophosphate (R01466, EC 4.2.3.1). Catalysed by threonine synthase: Tresu_0486, Tresu_1279.

## Reaction sequence 4
Step 1: 3-Methyl-2-oxobutanoic acid + Acetyl-CoA <=> alpha-Isopropylmalate. alpha-Isopropylmalate + CoA <=> Acetyl-CoA + 3-Methyl-2-oxobutanoic acid + H2O (R01213, EC 2.3.3.13). Catalysed by 2-isopropylmalate synthase: Tresu_0830, Tresu_1446.
Step 2: alpha-Isopropylmalate <=> (2R,3S)-3-Isopropylmalate. alpha-Isopropylmalate <=> 2-Isopropylmaleate + H2O (R03968, EC 4.2.1.33). Catalysed by 3-isopropylmalate/(R)-2-methylmalate dehydratase large subunit: Tresu_1369; 3-isopropylmalate/(R)-2-methylmalate dehydratase small subunit: Tresu_1370. Then: (2R,3S)-3-Isopropylmalate <=> 2-Isopropylmaleate + H2O (R04001, EC 4.2.1.33). Catalysed by 3-isopropylmalate/(R)-2-methylmalate dehydratase large subunit: Tresu_1369; 3-isopropylmalate/(R)-2-methylmalate dehydratase small subunit: Tresu_1370.
Step 3: (2R,3S)-3-Isopropylmalate => 4-Methyl-2-oxopentanoate. (2R,3S)-3-Isopropylmalate + NAD+ <=> (2S)-2-Isopropyl-3-oxosuccinate + NADH + H+ (R04426, EC 1.1.1.85). Catalysed by 3-isopropylmalate dehydrogenase: Tresu_0831. Then: 4-Methyl-2-oxopentanoate + CO2 <=> (2S)-2-Isopropyl-3-oxosuccinate (R01652). Non-enzymatic.

## Reaction sequence 5
Step 1: D-Glucose 1-phosphate <=> dTDP-glucose. dTTP + D-Glucose 1-phosphate <=> Diphosphate + dTDP-glucose (R02328, EC 2.7.7.24). Catalysed by glucose-1-phosphate thymidylyltransferase: Tresu_1563.
Step 2: dTDP-glucose <=> dTDP-4-oxo-6-deoxy-D-glucose. dTDP-glucose <=> dTDP-4-oxo-6-deoxy-D-glucose + H2O (R06513, EC 4.2.1.46). Catalysed by dTDP-glucose 4,6-dehydratase: Tresu_1561.
Step 3: dTDP-4-oxo-6-deoxy-D-glucose <=> dTDP-4-dehydro-beta-L-rhamnose (R06514, EC 5.1.3.13). Catalysed by dTDP-4-dehydrorhamnose 3,5-epimerase: Tresu_1562.
Step 4: dTDP-4-dehydro-beta-L-rhamnose <=> dTDP-L-rhamnose. dTDP-L-rhamnose + NADP+ <=> dTDP-4-dehydro-beta-L-rhamnose + NADPH + H+ (R02777, EC 1.1.1.133). Catalysed by dTDP-4-dehydrorhamnose reductase: Tresu_1264.

## Reaction sequence 6
Step 1: L-Serine <=> O-Acetyl-L-serine. L-Serine + Acetyl-CoA <=> O-Acetyl-L-serine + CoA (R00586, EC 2.3.1.30). Catalysed by serine O-acetyltransferase: Tresu_2469.
Step 2: O-Acetyl-L-serine + Hydrogen sulfide <=> L-Cysteine. O-Acetyl-L-serine + Hydrogen sulfide <=> L-Cysteine + Acetate (R00897, EC 2.5.1.47). Catalysed by cysteine synthase: Tresu_1570.

## Reaction sequence 7 (genes listed for only part of it)
Step 1: 5-Phospho-alpha-D-ribose 1-diphosphate <=> 1-(5-Phospho-D-ribosyl)-ATP. 1-(5-Phospho-D-ribosyl)-ATP + Diphosphate <=> ATP + 5-Phospho-alpha-D-ribose 1-diphosphate (R01071, EC 2.4.2.17). Catalysed by ATP phosphoribosyltransferase: Tresu_2531.
Step 2: 1-(5-Phospho-D-ribosyl)-ATP <=> Phosphoribosyl-AMP. 1-(5-Phospho-D-ribosyl)-ATP + H2O <=> Phosphoribosyl-AMP + Diphosphate (R04035, EC 3.6.1.31). Catalysed by phosphoribosyl-AMP cyclohydrolase / phosphoribosyl-ATP pyrophosphohydrolase: Tresu_2483.
Step 3: Phosphoribosyl-AMP <=> 5-(5-Phospho-D-ribosylaminoformimino)-1-(5-phosphoribosyl)-imidazole-4-carboxamide. Phosphoribosyl-AMP + H2O <=> 5-(5-Phospho-D-ribosylaminoformimino)-1-(5-phosphoribosyl)-imidazole-4-carboxamide (R04037, EC 3.5.4.19). Catalysed by phosphoribosyl-AMP cyclohydrolase / phosphoribosyl-ATP pyrophosphohydrolase: Tresu_2483.
Step 4: 5-(5-Phospho-D-ribosylaminoformimino)-1-(5-phosphoribosyl)-imidazole-4-carboxamide <=> N-(5'-Phospho-D-1'-ribulosylformimino)-5-amino-1-(5''-phospho-D-ribosyl)-4-imidazolecarboxamide. Reaction R04640. No gene is listed for this step.
Step 5: N-(5'-Phospho-D-1'-ribulosylformimino)-5-amino-1-(5''-phospho-D-ribosyl)-4-imidazolecarboxamide <=> D-erythro-1-(Imidazol-4-yl)glycerol 3-phosphate. N-(5'-Phospho-D-1'-ribulosylformimino)-5-amino-1-(5''-phospho-D-ribosyl)-4-imidazolecarboxamide + L-Glutamine <=> D-erythro-1-(Imidazol-4-yl)glycerol 3-phosphate + 1-(5'-Phosphoribosyl)-5-amino-4-imidazolecarboxamide + L-Glutamate (R04558, EC 4.3.2.10). Catalysed by imidazole glycerol-phosphate synthase subunit HisF: Tresu_0489; imidazole glycerol-phosphate synthase subunit HisH: Tresu_0488.
Step 6: D-erythro-1-(Imidazol-4-yl)glycerol 3-phosphate <=> 3-(Imidazol-4-yl)-2-oxopropyl phosphate. D-erythro-1-(Imidazol-4-yl)glycerol 3-phosphate <=> 3-(Imidazol-4-yl)-2-oxopropyl phosphate + H2O (R03457, EC 4.2.1.19). Catalysed by imidazoleglycerol-phosphate dehydratase: Tresu_2530.
Step 7: 3-(Imidazol-4-yl)-2-oxopropyl phosphate <=> L-Histidinol phosphate. L-Histidinol phosphate + 2-Oxoglutarate <=> 3-(Imidazol-4-yl)-2-oxopropyl phosphate + L-Glutamate (R03243, EC 2.6.1.9). Catalysed by histidinol-phosphate aminotransferase: Tresu_0419.
Step 8: L-Histidinol phosphate <=> L-Histidinol. L-Histidinol phosphate + H2O <=> L-Histidinol + Orthophosphate (R03013, EC 3.1.3.15). Catalysed by histidinol-phosphatase (PHP family): Tresu_0122, Tresu_2417.
Step 9: L-Histidinol <=> L-Histidinal. L-Histidinol + NAD+ <=> L-Histidinal + NADH + H+ (R03012, EC 1.1.1.23). Catalysed by histidinol dehydrogenase: Tresu_0070.
Step 10: L-Histidinal <=> L-Histidine. L-Histidinal + H2O + NAD+ <=> L-Histidine + NADH + H+ (R01163, EC 1.1.1.23). Catalysed by histidinol dehydrogenase: Tresu_0070.

## Reaction sequence 8 (genes listed for only part of it)
Step 1: D-Glyceraldehyde 3-phosphate + Pyruvate <=> 1-Deoxy-D-xylulose 5-phosphate. Pyruvate + D-Glyceraldehyde 3-phosphate <=> 1-Deoxy-D-xylulose 5-phosphate + CO2 (R05636, EC 2.2.1.7). Catalysed by 1-deoxy-D-xylulose-5-phosphate synthase: Tresu_1150, Tresu_1946.
Step 2: 1-Deoxy-D-xylulose 5-phosphate <=> 2-C-Methyl-D-erythritol 4-phosphate. 2-C-Methyl-D-erythritol 4-phosphate + NADP+ <=> 1-Deoxy-D-xylulose 5-phosphate + NADPH + H+ (R05688, EC 1.1.1.267). Catalysed by 1-deoxy-D-xylulose-5-phosphate reductoisomerase: Tresu_1203.
Step 3: 2-C-Methyl-D-erythritol 4-phosphate <=> 4-(Cytidine 5'-diphospho)-2-C-methyl-D-erythritol. 2-C-Methyl-D-erythritol 4-phosphate + CTP <=> 4-(Cytidine 5'-diphospho)-2-C-methyl-D-erythritol + Diphosphate (R05633, EC 2.7.7.60). Catalysed by 2-C-methyl-D-erythritol 4-phosphate cytidylyltransferase / 2-C-methyl-D-erythritol 2,4-cyclodiphosphate synthase: Tresu_2226.
Step 4: 4-(Cytidine 5'-diphospho)-2-C-methyl-D-erythritol <=> 2-Phospho-4-(cytidine 5'-diphospho)-2-C-methyl-D-erythritol. 4-(Cytidine 5'-diphospho)-2-C-methyl-D-erythritol + ATP <=> 2-Phospho-4-(cytidine 5'-diphospho)-2-C-methyl-D-erythritol + ADP (R05634, EC 2.7.1.148). Catalysed by 4-diphosphocytidyl-2-C-methyl-D-erythritol kinase: Tresu_1826.
Step 5: 2-Phospho-4-(cytidine 5'-diphospho)-2-C-methyl-D-erythritol <=> 2-C-Methyl-D-erythritol 2,4-cyclodiphosphate. 2-Phospho-4-(cytidine 5'-diphospho)-2-C-methyl-D-erythritol <=> 2-C-Methyl-D-erythritol 2,4-cyclodiphosphate + CMP (R05637, EC 4.6.1.12). Catalysed by 2-C-methyl-D-erythritol 4-phosphate cytidylyltransferase / 2-C-methyl-D-erythritol 2,4-cyclodiphosphate synthase: Tresu_2226.
Step 6: 2-C-Methyl-D-erythritol 2,4-cyclodiphosphate <=> 1-Hydroxy-2-methyl-2-butenyl 4-diphosphate. 2-C-Methyl-D-erythritol 2,4-cyclodiphosphate + 2 Reduced ferredoxin <=> 1-Hydroxy-2-methyl-2-butenyl 4-diphosphate + H2O + 2 Oxidized ferredoxin (R08689, EC 1.17.7.1). Catalysed by (E)-4-hydroxy-3-methylbut-2-enyl-diphosphate synthase: Tresu_1432. Alternatively: 1-Hydroxy-2-methyl-2-butenyl 4-diphosphate + H2O + Oxidized flavodoxin <=> 2-C-Methyl-D-erythritol 2,4-cyclodiphosphate + Reduced flavodoxin (R10859, EC 1.17.7.3). Catalysed by (E)-4-hydroxy-3-methylbut-2-enyl-diphosphate synthase: Tresu_1432.
Step 7: 1-Hydroxy-2-methyl-2-butenyl 4-diphosphate <=> Isopentenyl diphosphate. 1-Hydroxy-2-methyl-2-butenyl 4-diphosphate + 2 Reduced ferredoxin + 2 H+ <=> Isopentenyl diphosphate + 2 Oxidized ferredoxin + H2O (R05884, EC 1.17.7.4). Catalysed by 4-hydroxy-3-methylbut-2-en-1-yl diphosphate reductase: Tresu_0906.
Step 8: Isopentenyl diphosphate <=> Dimethylallyl diphosphate. Reaction R01123. No gene is listed for this step.

## Reaction sequence 9 (genes listed for only part of it)
Step 1: L-Aspartate <=> 4-Phospho-L-aspartate. Reaction R00480 (Tresu_2068, Tresu_0383), as in step 1 of reaction sequence 3.
Step 2: 4-Phospho-L-aspartate <=> L-Aspartate 4-semialdehyde. Reaction R02291 (Tresu_0387), as in step 2 of reaction sequence 3.
Step 3: L-Aspartate 4-semialdehyde <=> (2S,4S)-4-Hydroxy-2,3,4,5-tetrahydrodipicolinate. L-Aspartate 4-semialdehyde + Pyruvate <=> (2S,4S)-4-Hydroxy-2,3,4,5-tetrahydrodipicolinate + H2O (R10147, EC 4.3.3.7). Catalysed by 4-hydroxy-tetrahydrodipicolinate synthase: Tresu_0388.
Step 4: (2S,4S)-4-Hydroxy-2,3,4,5-tetrahydrodipicolinate <=> 2,3,4,5-Tetrahydrodipicolinate. 2,3,4,5-Tetrahydrodipicolinate + NAD+ + H2O <=> (2S,4S)-4-Hydroxy-2,3,4,5-tetrahydrodipicolinate + NADH + H+ (R04198, EC 1.17.1.8). Catalysed by 4-hydroxy-tetrahydrodipicolinate reductase: Tresu_2067. Alternatively: 2,3,4,5-Tetrahydrodipicolinate + NADP+ + H2O <=> (2S,4S)-4-Hydroxy-2,3,4,5-tetrahydrodipicolinate + NADPH + H+ (R04199, EC 1.17.1.8). Catalysed by 4-hydroxy-tetrahydrodipicolinate reductase: Tresu_2067.
Step 5: 2,3,4,5-Tetrahydrodipicolinate <=> LL-2,6-Diaminoheptanedioate. LL-2,6-Diaminoheptanedioate + 2-Oxoglutarate <=> 2,3,4,5-Tetrahydrodipicolinate + L-Glutamate + H2O (R07613, EC 2.6.1.83). Catalysed by LL-diaminopimelate aminotransferase: Tresu_0418.
Step 6: LL-2,6-Diaminoheptanedioate <=> meso-2,6-Diaminoheptanedioate. Reaction R02735. No gene is listed for this step.
Step 7: meso-2,6-Diaminoheptanedioate <=> L-Lysine. meso-2,6-Diaminoheptanedioate <=> L-Lysine + CO2 (R00451, EC 4.1.1.20). Catalysed by diaminopimelate decarboxylase: Tresu_0833.

## Reaction sequence 10 (genes listed for only part of it)
Step 1: GTP <=> 2,5-Diamino-6-(5-phospho-D-ribosylamino)pyrimidin-4(3H)-one. GTP + 4 H2O <=> Formate + 2,5-Diamino-6-(5-phospho-D-ribosylamino)pyrimidin-4(3H)-one + 2 Orthophosphate (R00425, EC 3.5.4.25). Catalysed by 3,4-dihydroxy 2-butanone 4-phosphate synthase / GTP cyclohydrolase II: Tresu_1132.
Step 2: 2,5-Diamino-6-(5-phospho-D-ribosylamino)pyrimidin-4(3H)-one <=> 5-Amino-6-(5'-phosphoribosylamino)uracil. 2,5-Diamino-6-(5-phospho-D-ribosylamino)pyrimidin-4(3H)-one + H2O <=> 5-Amino-6-(5'-phosphoribosylamino)uracil + Ammonia (R03459, EC 3.5.4.26). Catalysed by diaminohydroxyphosphoribosylaminopyrimidine deaminase / 5-amino-6-(5-phosphoribosylamino)uracil reductase: Tresu_1130.
Step 3: 5-Amino-6-(5'-phosphoribosylamino)uracil <=> 5-Amino-6-(5'-phospho-D-ribitylamino)uracil. 5-Amino-6-(5'-phospho-D-ribitylamino)uracil + NADP+ <=> 5-Amino-6-(5'-phosphoribosylamino)uracil + NADPH + H+ (R03458, EC 1.1.1.193). Catalysed by diaminohydroxyphosphoribosylaminopyrimidine deaminase / 5-amino-6-(5-phosphoribosylamino)uracil reductase: Tresu_1130.
Step 4: 5-Amino-6-(5'-phospho-D-ribitylamino)uracil <=> 5-Amino-6-(1-D-ribitylamino)uracil. Reaction R07280. No gene is listed for this step.
Step 5: New starting compound: D-Ribulose 5-phosphate <=> L-3,4-Dihydroxybutan-2-one 4-phosphate. D-Ribulose 5-phosphate <=> L-3,4-Dihydroxybutan-2-one 4-phosphate + Formate (R07281, EC 4.1.99.12). Catalysed by 3,4-dihydroxy 2-butanone 4-phosphate synthase / GTP cyclohydrolase II: Tresu_1132.
Step 6: 5-Amino-6-(1-D-ribitylamino)uracil + L-3,4-Dihydroxybutan-2-one 4-phosphate <=> 6,7-Dimethyl-8-(D-ribityl)lumazine. 5-Amino-6-(1-D-ribitylamino)uracil + L-3,4-Dihydroxybutan-2-one 4-phosphate <=> 6,7-Dimethyl-8-(D-ribityl)lumazine + 2 H2O + Orthophosphate (R04457, EC 2.5.1.78). Catalysed by 6,7-dimethyl-8-ribityllumazine synthase: Tresu_1133.
Step 7: 6,7-Dimethyl-8-(D-ribityl)lumazine <=> Riboflavin. 2 6,7-Dimethyl-8-(D-ribityl)lumazine <=> Riboflavin + 5-Amino-6-(1-D-ribitylamino)uracil (R00066, EC 2.5.1.9). Catalysed by riboflavin synthase: Tresu_1131.
Step 8: Riboflavin <=> FMN. Reaction R00549. No gene is listed for this step.
Step 9: FMN <=> FAD. Reaction R00161. No gene is listed for this step.

## Reaction sequence 11 (genes listed for only part of it)
Step 1: Ammonia <=> L-Glutamine. ATP + L-Glutamate + Ammonia <=> ADP + Orthophosphate + L-Glutamine (R00253, EC 6.3.1.2). Catalysed by glutamine synthetase: Tresu_0209, Tresu_0210.
Step 2: L-Glutamine <=> Carbamoyl phosphate. 2 ATP + L-Glutamine + HCO3- + H2O <=> 2 ADP + Orthophosphate + L-Glutamate + Carbamoyl phosphate (R00575, EC 6.3.5.5). Catalysed by carbamoyl-phosphate synthase large subunit: Tresu_0019; carbamoyl-phosphate synthase small subunit: Tresu_0018.
Step 3: Carbamoyl phosphate <=> L-Citrulline. Carbamoyl phosphate + L-Ornithine <=> Orthophosphate + L-Citrulline (R01398, EC 2.1.3.3). Catalysed by ornithine carbamoyltransferase: Tresu_1421.
Step 4: L-Citrulline <=> N-(L-Arginino)succinate. ATP + L-Citrulline + L-Aspartate <=> AMP + Diphosphate + N-(L-Arginino)succinate (R01954, EC 6.3.4.5). Catalysed by argininosuccinate synthase: Tresu_0968.
Step 5: N-(L-Arginino)succinate <=> L-Arginine. N-(L-Arginino)succinate <=> Fumarate + L-Arginine (R01086, EC 4.3.2.1). Catalysed by argininosuccinate lyase: Tresu_0436.
Step 6: L-Arginine <=> CO2 + Ammonia. Reaction R13308. No gene is listed for this step.

## Reaction sequence 12 (genes listed for only part of it)
Step 1: D-Glucose 1-phosphate <=> ADP-glucose. ATP + D-Glucose 1-phosphate <=> Diphosphate + ADP-glucose (R00948, EC 2.7.7.27). Catalysed by glucose-1-phosphate adenylyltransferase: Tresu_1404.
Step 2: ADP-glucose <=> Amylose. ADP-glucose + Amylose <=> ADP + Amylose (R02421, EC 2.4.1.21). Catalysed by starch synthase: Tresu_1221, Tresu_1353.
Step 3: Amylose <=> Starch. Reaction R02110. No gene is listed for this step.
Step 4: Starch <=> Maltodextrin. Starch + n H2O <=> (n+1) Maltodextrin (R11261, EC 3.2.1.68). Catalysed by isoamylase: Tresu_0843.
Step 5: Maltodextrin <=> 1-alpha-D-[(1->4)-alpha-D-Glucosyl](n-1)-alpha-D-glucopyranoside. Reaction R01824. No gene is listed for this step.
Step 6: 1-alpha-D-[(1->4)-alpha-D-Glucosyl](n-1)-alpha-D-glucopyranoside <=> alpha,alpha-Trehalose. Reaction R11256. No gene is listed for this step.

## Further reactions
* L-Glutamate <=> L-Glutamyl-tRNA(Glu). tRNA(Glu) + L-Glutamate + ATP <=> L-Glutamyl-tRNA(Glu) + Diphosphate + AMP (R05578, EC 6.1.1.17). Catalysed by glutamyl-tRNA synthetase: Tresu_1378.
* 2-Phosphoglycolate <=> Glycolate. 2-Phosphoglycolate + H2O <=> Glycolate + Orthophosphate (R01334, EC 3.1.3.18). Catalysed by phosphoglycolate phosphatase: Tresu_0618, Tresu_0980, Tresu_2223.
* Glycine <=> L-Serine. 5,10-Methylenetetrahydrofolate + Glycine + H2O <=> Tetrahydrofolate + L-Serine (R00945, EC 2.1.2.1). Catalysed by glycine hydroxymethyltransferase: Tresu_1775.
* Hydroxypyruvate <=> D-Glycerate. D-Glycerate + NAD+ <=> Hydroxypyruvate + NADH + H+ (R01388, EC 1.1.1.29). Catalysed by glycerate dehydrogenase: Tresu_1368.
* D-Fructose 6-phosphate <=> D-Mannose 6-phosphate. D-Mannose 6-phosphate <=> D-Fructose 6-phosphate (R00772, EC 5.3.1.8). Catalysed by mannose-6-phosphate isomerase: Tresu_1846.
* D-Mannose 1-phosphate <=> GDP-mannose. GTP + D-Mannose 1-phosphate <=> Diphosphate + GDP-mannose (R00885, EC 2.7.7.13). Catalysed by mannose-1-phosphate guanylyltransferase: Tresu_1263.
* Anthraniloyl-CoA <=> 2-Methylquinolin-4-ol. Anthraniloyl-CoA + 2 Malonyl-CoA <=> 2-Methylquinolin-4-ol + 3 CO2 + 3 CoA (R12049, EC 2.3.1.-). Catalysed by acyl carrier protein: Tresu_1214.
* Indoleglycerol phosphate <=> Indole. Indoleglycerol phosphate <=> Indole + D-Glyceraldehyde 3-phosphate (R02340, EC 4.2.1.20). Catalysed by tryptophan synthase beta chain: Tresu_0595.
* L-Methionine <=> S-Adenosyl-L-methionine. Orthophosphate + Diphosphate + S-Adenosyl-L-methionine <=> ATP + L-Methionine + H2O (R00177, EC 2.5.1.6). Catalysed by S-adenosylmethionine synthetase: Tresu_2376.
* 2-[(L-Alanin-3-ylcarbamoyl)methyl]-2-hydroxybutanedioate <=> 2-[(2-Aminoethylcarbamoyl)methyl]-2-hydroxybutanedioate. 2-[(L-Alanin-3-ylcarbamoyl)methyl]-2-hydroxybutanedioate <=> 2-[(2-Aminoethylcarbamoyl)methyl]-2-hydroxybutanedioate + CO2 (R12309, EC 4.1.1.117). Catalysed by 2-[(L-alanin-3-ylcarbamoyl)methyl]-2-hydroxybutanedioate decarboxylase: Tresu_1002.

The pathway described above: Biosynthesis of secondary metabolites - Treponema succinifaciens
KEGG pathway tsu01110
Class: Pathway map
